KBase model GCF_000017265.1: Oxidative Phosphorylation
Organism: Phenylobacterium zucineum HLK1
10 reactions and 20 genes.
The model file names no subsystems; reactions are grouped by the subsystem or pathway that their identifiers have in BiGG, VMH, KEGG or MetaCyc, so a group may be only a fragment of its pathway.

1. hydrogenase (ubiquinone-8: 2 protons), EC 1.18.99.1
   2 H+ [cytosol] + H2 [cytosol] + Ubiquinone-8 [cytosol] -> 2 H+ [extracellular space] + Ubiquinol-8 [cytosol]
   Genes: PHZ_RS17725 and PHZ_RS06290

2. succinate dehyrdogenase
   FADH2 + Ubiquinone-8 -> FAD + H+ + Ubiquinol-8  (cytosol)
   Genes: (PHZ_RS01160 and PHZ_RS01155) or PHZ_RS01145 or PHZ_RS01150

3. quinone reductase, EC 1.6.5.2, 1.6.5.3
   NADH + H+ + 2-Demethylmenaquinone 8 -> NAD + 2-Demethylmenaquinol 8  (cytosol)
   Genes: PHZ_RS05215

4. NAD(P) transhydrogenase, EC 1.6.1.1
   NADH [cytosol] + NADP [cytosol] + 2 H+ [extracellular space] <-> NAD [cytosol] + NADPH [cytosol] + 2 H+ [cytosol]
   Genes: PHZ_RS17200 and PHZ_RS17215 and PHZ_RS17210

5. lactate oxidation, EC 1.1.2.3
   L-Lactate + Ubiquinone-8 -> Pyruvate + Ubiquinol-8  (cytosol)
   Genes: PHZ_RS06305

6. Nitrate reductase (Ubiquinol-8), EC 1.7.99.4
   2 H+ [cytosol] + Nitrate [cytosol] + Ubiquinol-8 [cytosol] -> H2O [cytosol] + 2 H+ [extracellular space] + Nitrite [cytosol] + Ubiquinone-8 [cytosol]
   Genes: PHZ_RS05295 or (PHZ_RS03715 and PHZ_RS03720 and PHZ_RS03710 and PHZ_RS03725)

7. Nitrate reductase (Menaquinol-8)
   2 H+ [cytosol] + Nitrate [cytosol] + Menaquinol 8 [cytosol] <-> H2O [cytosol] + 2 H+ [extracellular space] + Nitrite [cytosol] + Menaquinone 8 [cytosol]
   Genes: PHZ_RS05285 or PHZ_RS05295 or (PHZ_RS03715 and PHZ_RS03720 and PHZ_RS03710 and PHZ_RS03725)

8. NADH dehydrogenase (menaquinone-8 & 0 protons), EC 1.6.5.3
   NADH + H+ + Menaquinone 8 -> NAD + Menaquinol 8  (cytosol)
   Genes: PHZ_RS05215

9. cytochrome oxidase bd (menaquinol-8: 2 protons)
   0.5 O2 [cytosol] + 2 H+ [cytosol] + Menaquinol 8 [cytosol] -> H2O [cytosol] + 2 H+ [extracellular space] + Menaquinone 8 [cytosol]
   Genes: PHZ_RS15920 or PHZ_RS17725 or PHZ_RS15925 or PHZ_RS17730 or PHZ_RS01145

10. L-Lactate dehydrogenase (menaquinone), EC 1.1.2.3
   L-Lactate + Menaquinone 8 -> Pyruvate + Menaquinol 8  (cytosol)
   Genes: PHZ_RS06305